One subsystem of syneco_acetate_bofdat (SBGlab/GEM-Synechococcus-elongatus-PCC-7942-iMS837), a genome-scale metabolic model of Synechococcus elongatus PCC 7942 = FACHB-805: 7 reactions and 13 genes.
The model file names no subsystems; reactions are grouped by the subsystem or pathway that their identifiers have in BiGG, VMH, KEGG or MetaCyc, so a group may be only a fragment of its pathway.

1. Serine O-acetyltransferase, EC 2.3.1.30
   Acetyl-CoA + L-Serine -> O-Acetyl-L-serine + CoA  (cytosol)
   Genes: Synpcc7942_2420 or Synpcc7942_B2663

2. Cysteine synthase, EC 2.5.1.47, 2.5.1.65
   O-Acetyl-L-serine + Hydrogen sulfide -> Acetate + L-Cysteine  (cytosol)
   Genes: Synpcc7942_0171 or Synpcc7942_B2623 or Synpcc7942_B2664 or Synpcc7942_1466

3. Alanyl aminopeptidase (cys-gly), EC 3.4.11.1, 3.4.11.2, 3.4.11.23
   Cys-Gly + H2O -> L-Cysteine + Glycine  (cytosol)
   Genes: Synpcc7942_1136 or Synpcc7942_1190

4. Adenylyl-sulfate kinase, EC 2.7.1.25
   Adenylyl sulfate + ATP -> ADP + H+ + 3'-Phosphoadenylyl sulfate  (cytosol)
   Genes: Synpcc7942_0939

5. Phosphoadenylyl-sulfate reductase (thioredoxin), EC 1.8.4.8
   3'-Phosphoadenylyl sulfate + Thioredoxin -> 2 H+ + Adenosine 3',5'-bisphosphate + Sulfite + Thioredoxin disulfide  (cytosol)
   Genes: Synpcc7942_2506

6. 3',5'-bisphosphate nucleotidase, EC 3.1.3.7, 3.1.3.97
   H2O + Adenosine 3',5'-bisphosphate -> AMP + Orthophosphate  (cytosol)
   Genes: Synpcc7942_0173 or Synpcc7942_0965

7. Ferredoxin-sulfite reductase, EC 1.8.1.2
   6 Reduced ferredoxin + 7 H+ + Sulfite -> 6 Oxidized ferredoxin + 3 H2O + Hydrogen sulfide  (cytosol)
   Genes: Synpcc7942_0019

Subsystem: Cysteine Metabolism